1249656.3 (emmamglass/Bacterial_Pathogens_GENRE_Database): Ubiquinone and other terpenoid-quinone biosynthesis
Organism: Ehrlichia chaffeensis str. Wakulla
16 reactions and 8 genes.
The model file names no subsystems; reactions are grouped by the subsystem or pathway that their identifiers have in BiGG, VMH, KEGG or MetaCyc, so a group may be only a fragment of its pathway.
Identifiers like echa:ECHHL_0561 are KEGG genes, often of other species, which seem to stand in for this genome's matching genes.

1. R05614 (rxn32357_c), EC 2.1.1.64
   2-Octaprenyl-3-methyl-5-hydroxy-6-methoxy-1,4-benzoquinone + S-Adenosyl-L-methionine <-> Ubiquinone-8 + S-Adenosyl-homocysteine + 3 H+  (cytosol)
   Genes: echa:ECHHL_0561 or psky:A6B44_00715

2. S-Adenosyl-L-Methionine:3-(All-Trans-Octaprenyl)Benzene-1,2-Diol 2-O-Methyltransferase (rxn03395_c), EC 2.1.1.222
   2-Octaprenyl-6-hydroxyphenol + S-Adenosyl-L-methionine <-> 2-Octaprenyl-6-methoxyphenol + S-Adenosyl-homocysteine + H+  (cytosol)
   Genes: echa:ECHHL_0561 or psky:A6B44_00715

3. S-Adenosyl-L-Methionine:3-Polyprenylcatechol 1-O-Methyltransferase; (rxn33220_c), EC 2.1.1.-, 2.1.1.222
   3-Polyprenylcatechol + S-Adenosyl-L-methionine <-> 2-Polyprenyl-6-methoxyphenol + S-Adenosyl-homocysteine + H+  (cytosol)
   Genes: echa:ECHHL_0561 or psky:A6B44_00715

4. R08781 (rxn15785_c), EC 2.1.1.114, 2.1.1.64
   2-Polyprenyl-3-methyl-5-hydroxy-6-methoxy-1,4-benzoquinone + S-Adenosyl-L-methionine <-> S-Adenosyl-homocysteine + Q  (cytosol)
   Genes: echa:ECHHL_0561 or psky:A6B44_00715

5. R08774 (rxn15783_c), EC 2.1.1.201
   2-Polyprenyl-6-methoxy-1,4-benzoquinone + S-Adenosyl-L-methionine <-> 2-Polyprenyl-3-methyl-6-methoxy-1,4-benzoquinone + S-Adenosyl-homocysteine + H+  (cytosol)
   Genes: echs:ECHOSC_0169

6. S-Adenosyl-L-Methione:Demethylmenaquinone Methyltransferase (rxn06831_c), EC 2.1.1.163
   2dmmq7 + S-Adenosyl-L-methionine <-> mql7 + S-Adenosyl-homocysteine + H+  (cytosol)
   Genes: echs:ECHOSC_0169

7. S-adenosyl-L-methione:demethylmenaquinol methyltransferase (rxn16584_c), EC 2.1.1.163
   Demethylmenaquinol + S-Adenosyl-L-methionine <-> Menaquinol + S-Adenosyl-homocysteine + H+  (cytosol)
   Genes: echs:ECHOSC_0169

8. Nadh:Menaquinone Oxidoreductase (rxn11156_c), EC 1.6.5.2
   NADH + H+ + mql7 <-> NAD + Menaquinol  (cytosol)
   Genes: dat:HRM2_16600

9. R08775 (rxn15784_c), EC 1.14.13.-
   NADPH + O2 + 2-Polyprenyl-3-methyl-6-methoxy-1,4-benzoquinone <-> 2-Polyprenyl-3-methyl-5-hydroxy-6-methoxy-1,4-benzoquinone + H2O + NADP  (cytosol)
   Genes: ech:ECH_0873

10. R08773 (rxn15782_c), EC 1.14.13.-
   O2 + 2-Polyprenyl-6-methoxyphenol <-> 2-Polyprenyl-6-methoxy-1,4-benzoquinone + H2O  (cytosol)
   Genes: ech:ECH_0020

11. rxn03397_c, EC 2.1.1.201
   2-Octaprenyl-6-methoxy-1,4-benzoquinone + S-Adenosyl-L-methionine -> 2-Octaprenyl-3-methyl-6-methoxy-1,4-benzoquinone + S-Adenosyl-homocysteine + H+  (cytosol)
   Genes: echs:ECHOSC_0169

12. rxn04674 (rxn04674_c), EC 2.1.1.163
   Demethylphylloquinone + S-Adenosyl-L-methionine -> Vitamin K1 + S-Adenosyl-homocysteine + H+  (cytosol)
   Genes: echs:ECHOSC_0169

13. Nadh:Phylloquinone Oxidoreductase (rxn11994_c), EC 1.6.5.2
   Vitamin K1 + AH2 <-> Phytonadiol + A  (cytosol)
   Genes: dat:HRM2_16600

14. All-Trans-Octaprenyl-Diphosphate:4-Hydroxybenzoate 3-Octaprenyltransferase (rxn03893_c), EC 2.5.1.-, 2.5.1.39
   4-Hydroxybenzoate + Farnesylfarnesylgeraniol -> 3-Octaprenyl-4-hydroxybenzoate + PPi + H+  (cytosol)
   Genes: echv:ECHSTV_0669

15. Polyisopentenylpyrolinate:4-hydroxybenzoate nonaprenyltransferase (rxn11643_c), EC 2.5.1.-, 2.5.1.39
   Polyprenyl diphosphate + 4-Hydroxybenzoate <-> 4-Hydroxy-3-polyprenylbenzoate + PPi + H+  (cytosol)
   Genes: echv:ECHSTV_0669

16. Tyrosine Transaminase (rxn37937_c), EC 2.6.1.1, 2.6.1.5, 2.6.1.57
   2-Oxoglutarate + L-Tyrosine <-> p-hydroxyphenylpyruvate + L-Glutamate  (cytosol)
   Genes: echw:ECHWAK_0400

Genes: echa:ECHHL_0561, psky:A6B44_00715, echs:ECHOSC_0169, echv:ECHSTV_0669, ech:ECH_0873, echw:ECHWAK_0400, ech:ECH_0020, dat:HRM2_16600